Lysine metabolism in an organism or community that the file does not name
Subsystem of D2M02 (sirno/niche_expansion_data), a genome-scale metabolic model of an organism or community that the file does not name. It holds 6 reactions and 5 genes.
The model file names no subsystems; reactions are grouped by the subsystem or pathway that their identifiers have in BiGG, VMH, KEGG or MetaCyc, so a group may be only a fragment of its pathway.

1. Lysine oxygenase, EC 1.13.12.2
   L-Lysine + O2 -> CO2 + H+ + H2O + 5-Aminopentanamide  (cytosol)

2. APENTAMAH, EC 3.5.1.30
   H2O + 5-Aminopentanamide -> 5-Aminopentanoate + Ammonia  (cytosol)

3. 5-aminopentanoate:2-oxoglutarate aminotransferase, EC 2.6.1.48
   2-Oxoglutarate + 5-Aminopentanoate <-> L-Glutamate + 5-Oxopentanoate  (cytosol)

4. Glutarate-semialdehyde:NAD+ oxidoreductase, EC 1.2.1.20
   H2O + NAD+ + 5-Oxopentanoate -> 2 H+ + NADH + Glutarate  (cytosol)
   Genes: SEED_fig_6666666_304731_peg_196 or SEED_fig_6666666_304731_peg_2188 or SEED_fig_6666666_304731_peg_612

5. Glutaryl-CoA synthetase, EC 6.2.1.6
   ATP + CoA + Glutarate -> ADP + Phosphate + Glutaryl-CoA  (cytosol)
   Genes: SEED_fig_6666666_304731_peg_2879

6. Glutaryl-CoA dehydrogenase (citosol), EC 1.3.99.7
   FAD + H+ + Glutaryl-CoA -> Crotonoyl-CoA + CO2 + FADH2  (cytosol)
   Genes: SEED_fig_6666666_304731_peg_249

Genes: SEED_fig_6666666_304731_peg_2879, SEED_fig_6666666_304731_peg_249, SEED_fig_6666666_304731_peg_196, SEED_fig_6666666_304731_peg_2188, SEED_fig_6666666_304731_peg_612